Fructose and mannose metabolism in Streptococcus pneumoniae SPN061370
Subsystem of AGORA2 Streptococcus pneumoniae SPN061370, a genome-scale metabolic model of Streptococcus pneumoniae SPN061370, version 2.01. It holds 7 reactions and 7 genes.

1. D-Fructose 1-Phosphate D-Glyceraldehyde-3-Phosphate-Lyase, EC 4.1.2.13
   D-Fructose 1-phosphate <-> Dihydroxyacetone phosphate + D-Glyceraldehyde  (cytosol)
   Genes: SPN061370_RS03795
   Rhea 30854; KEGG R02568; MetaNetX MNXR99460

2. L-fuculose 1-phosphate aldolase, EC 4.1.2.17
   L-Fuculose 1-phosphate <-> Dihydroxyacetone phosphate + (S)-lactaldehyde  (cytosol)
   Genes: SPN061370_RS06065
   MetaNetX MNXR82812

3. L-fucose isomerase, EC 5.3.1.25
   L-fucose <-> L-fuculose  (cytosol)
   Genes: SPN061370_RS06120
   MetaNetX MNXR2192

4. L-fuculokinase, EC 2.7.1.51
   ATP + L-fuculose -> ADP + L-Fuculose 1-phosphate + H+  (cytosol)
   Genes: SPN061370_RS06060
   MetaNetX MNXR2193

5. Hexokinase (D-Fructose:ATP), EC 2.7.1.1, 2.7.1.4
   ATP + D-Fructose -> ADP + D-Fructose 6-phosphate + H+  (cytosol)
   Genes: SPN061370_RS07855
   KEGG R00867; MetaNetX MNXR100614

6. Mannose-6-Phosphate Isomerase, EC 5.3.1.8
   D-Mannose 6-phosphate <-> D-Fructose 6-phosphate  (cytosol)
   Genes: SPN061370_RS05320
   KEGG R01819; MetaNetX MNXR101382

7. Alpha-galactosidase (EC 3.2.1.22)
   H2O + mannotriose (beta-1,4) <-> D-Galactose + Melibiose  (cytosol)
   Genes: SPN061370_RS03320
   MetaNetX MNXR79744

Genes: SPN061370_RS03795, SPN061370_RS06120, SPN061370_RS06060, SPN061370_RS06065, SPN061370_RS07855, SPN061370_RS05320, SPN061370_RS03320